Tryptophan synthesis in Neisseria gonorrhoeae FA 1090
Subsystem of Neisseria gonorrhoeae FA 1090 SEED model (ModelSEED/ProjectNotebooks), a genome-scale metabolic model of Neisseria gonorrhoeae FA 1090. It holds 9 reactions and 8 genes.

- L-Glutamine + Chorismate -> Pyruvate + L-Glutamate + H+ + Anthranilate in the cytosol. Chorismate pyruvate-lyase (amino-accepting) (EC 4.1.3.27), encoded by peg.1062 and peg.238.
- Anthranilate + PRPP -> PPi + N-5-phosphoribosyl-anthranilate in the cytosol. N-(5-Phospho-D-ribosyl)anthranilate:pyrophosphate (EC 2.4.2.18), encoded by peg.1061.
- N-5-phosphoribosyl-anthranilate <-> 1-(2-carboxyphenylamino)-1-deoxyribulose 5-phosphate in the cytosol. N-(5-Phospho-beta-D-ribosyl)anthranilate ketol-isomerase (EC 5.3.1.24), encoded by peg.379.
- H+ + 1-(2-carboxyphenylamino)-1-deoxyribulose 5-phosphate -> H2O + CO2 + Indoleglycerol phosphate in the cytosol. 1-(2-Carboxyphenylamino)-1-deoxy-D-ribulose-5-phosphate (EC 4.1.1.48), encoded by peg.1924.
- L-Serine + Indoleglycerol phosphate <-> H2O + L-Tryptophan + Glyceraldehyde3-phosphate in the cytosol. L-Serine hydro-lyase (adding indoleglycerol-phosphate) (EC 4.2.1.20), encoded by peg.329 and peg.428.
- L-Serine + indol <-> H2O + L-Tryptophan in the cytosol. L-Serine hydro-lyase (adding indoleglycerol-phosphate) (EC 4.2.1.20), encoded by peg.329 and peg.428.
- Indoleglycerol phosphate <-> Glyceraldehyde3-phosphate + indol in the cytosol. (1S,2R)-1-C-(indol-3-yl)glycerol 3-phosphate (EC 4.1.2.8), encoded by peg.329 and peg.428.
- phosphoribosylformiminoaicar-phosphate <-> phosphoribulosylformimino-AICAR-phosphate in the cytosol. N-(5'-Phospho-D-ribosylformimino)-5-amino-1- (EC 5.3.1.16), encoded by peg.251.
- NH3 + Chorismate -> H2O + Pyruvate + H+ + Anthranilate in the cytosol. Chorismate pyruvate-lyase (amino-accepting) (EC 4.1.3.27), encoded by peg.1062 and peg.238.